Cysteine and methionine metabolism in an organism that the file does not name
Subsystem of Prevotella_copri (ChildrenGutMicrobialGEMs), a genome-scale metabolic model of an organism that the file does not name. It holds 12 reactions.

- O-Acetyl-L-homoserine + H2S2O3 + trdrd => Acetate + trdox + Homocysteine + Sulfite in the cyrosol. O-Acetyl-L-homoserine acetate-lyase (adding methanethiol) (EC 2.5.1.49), no gene assigned.
- Homocysteine + 5-Methyltetrahydrofolate <=> L-Methionine + Tetrahydrofolate in the cyrosol. 5-Methyltetrahydrofolate:L-homocysteine S-methyltransferase (EC 2.1.1.13), no gene assigned.
- ATP + L-Methionine + H2O => PPi + Phosphate + S-Adenosyl-L-methionine in the cyrosol. ATP:L-methione S-adenosyltransferase (EC 2.5.1.6), no gene assigned.
- H+ + L-Methionine + S-Adenosyl-homocysteine => Homocysteine + S-Adenosyl-L-methionine in the cyrosol. S-Adenosyl-L-methionine:L-homocysteine S-methyltransferase (EC 2.1.1.10), encoded by unknown gene.
- O-Acetyl-L-homoserine + H2S => H+ + Acetate + Homocysteine in the cyrosol. O-Acetyl-L-homoserine acetate-lyase (adding methanethiol) (EC 2.5.1.49), no gene assigned.
- H2O + S-Adenosyl-homocysteine <=> Adenine + S-Ribosylhomocysteine in the cyrosol. S-Adenosyl-L-homocysteine homocysteinylribohydrolase (EC 3.2.2.9), no gene assigned.
- H2O + 5-Methylthioadenosine <=> Adenine + 5-Methylthio-D-ribose in the cyrosol. Methylthioadenosine methylthioribohydrolase (EC 3.2.2.16), no gene assigned.
- L-Homoserine + Succinyl-CoA => CoA + O-Succinyl-L-homoserine in the cyrosol. Succinyl-CoA:L-homoserine O-succinyltransferase (EC 2.3.1.46), no gene assigned.
- H2S + O-Succinyl-L-homoserine => H+ + Homocysteine + Succinate in the cyrosol. O-Succinyl-L-homoserine succinate-lyase (adding cysteine) (EC 2.5.1.-), no gene assigned.
- Acetyl-CoA + L-Serine => CoA + O-Acetyl-L-serine in the cyrosol. serine O-acetyltransferase (EC 2.3.1.30), no gene assigned.
- H2S + O-Acetyl-L-serine => H+ + Acetate + L-Cysteine in the cyrosol. O3-Acetyl-L-serine acetate-lyase (adding hydrogen sulfide) (EC 2.5.1.47), no gene assigned.
- H2O + S-Adenosyl-homocysteine => Homocysteine + Adenosine in the cyrosol. S-Adenosyl-L-homocysteine hydrolase (EC 3.3.1.1), encoded by unknown gene.